Vitamin B2 metabolism in Atopobium rimae ATCC 49626
Subsystem of AGORA 1.03 Atopobium rimae ATCC 49626, a genome-scale metabolic model of Atopobium rimae ATCC 49626. It holds 6 reactions and 5 genes.

1. diaminohydroxyphosphoribosylaminopyrimidine deaminase (DHPPDA)
   2,5-Diamino-6-hydroxy-4-(5-phosphoribosylamino)-pyrimidine + H2O + H+ => 5-Amino-6-(5-phosphoribosylamino)uracil + Ammonium  (cytosol)
   Genes: g.2245.peg.487

2. Ferroxidase (FERO), EC 1.16.3.1
   4 Fe2+ + 4 H+ + O2 => 4 Fe3+ + 2 H2O  (cytosol)
   Genes: g.2245.peg.1044

3. flavin reductase (NAD) (FLVRx), EC 1.5.1.36, 1.5.1.41
   H+ + NADH + Riboflavin => NAD+ + Reduced riboflavin  (cytosol)
   Genes: g.2245.peg.489

4. GTP diphosphokinase (GTPDPK), EC 2.7.6.5
   ATP + GTP => AMP + Guanosine 3-diphosphate 5-triphosphate + H+  (cytosol)
   Genes: g.2245.peg.674

5. Riboflavin Kinase (RBFK), EC 2.7.1.26
   ATP + Riboflavin => ADP + FMN + H+  (cytosol)
   Genes: 553184.4.peg.1362

6. FMN Adenylyltransferase (FMNAT), EC 2.7.7.2
   ATP + FMN + H+ => FAD + Diphosphate  (cytosol)
   Genes: 553184.4.peg.1362